One subsystem of Path2Models BMID000000141155, a genome-scale metabolic model of Burkholderia cenocepacia (strain HI2424): 32 reactions and 53 genes.
The model assigns no subsystems; reactions are grouped by the KEGG pathway of their KEGG reaction, so a group may be only a fragment of its pathway. Arrows are two-way because the pipeline did not curate directions.

1. L-serine hydro-lyase [adding 1-C-(indol-3-yl)glycerol 3-phosphate; L-tryptophan and glyceraldehyde-3-phosphate-forming], EC 4.2.1.20
   H2O + D-glyceraldehyde 3-phosphate + L-tryptophan zwitterion <-> L-serine + (1S,2R)-1-C-(indol-3-yl)glycerol 3-phosphate(2-)  (intracellular)
   Genes: Bcen2424_3958 or Bcen2424_3960 or MetaCyc_GHR7_4032_MONOMER or MetaCyc_GHR7_4034_MONOMER
   KEGG R02722

2. (1S,2R)-1-C-(indol-3-yl)glycerol 3-phosphate D-glyceraldehyde-3-phosphate-lyase, EC 4.1.2.8, 4.2.1.20
   indole + D-glyceraldehyde 3-phosphate <-> (1S,2R)-1-C-(indol-3-yl)glycerol 3-phosphate(2-)  (intracellular)
   Genes: Bcen2424_3960 or MetaCyc_GHR7_4032_MONOMER or MetaCyc_GHR7_4034_MONOMER
   KEGG R02340

3. 1-(2-Carboxyphenylamino)-1-deoxy-D-ribulose-5-phosphate carboxy-lyase(cyclizing), EC 4.1.1.48
   H(+) + 1-(2-carboxylatophenylamino)-1-deoxy-D-ribulose 5-phosphate(3-) <-> CO(2) + H2O + (1S,2R)-1-C-(indol-3-yl)glycerol 3-phosphate(2-)  (intracellular)
   Genes: Bcen2424_0531 or MetaCyc_GHR7_547_MONOMER
   KEGG R03508

4. prephenate hydro-lyase (decarboxylating; phenylpyruvate-forming), EC 1.3.1.12, 4.2.1.51, 4.2.1.91
   H(+) + prephenate <-> CO(2) + H2O + keto-phenylpyruvate  (intracellular)
   Genes: Bcen2424_0110 or Bcen2424_1043 or MetaCyc_GHR7_114_MONOMER
   KEGG R01373

5. L-arogenate hydro-lyase (decarboxylating; L-phenylalanine-forming), EC 4.2.1.51, 4.2.1.91
   H(+) + L-arogenate(1-) <-> CO(2) + H2O + L-phenylalanine  (intracellular)
   Genes: Bcen2424_0110 or Bcen2424_1043
   KEGG R00691

6. Prephenate:NAD+ oxidoreductase(decarboxylating), EC 1.3.1.12, 1.3.1.43, 1.3.1.52
   prephenate + NAD(+) <-> NADH(2-) + CO(2) + 3-(4-hydroxyphenyl)pyruvate  (intracellular)
   Genes: Bcen2424_1044 or MetaCyc_GHR7_1075_MONOMER
   KEGG R01728

7. L-tyrosine:2-oxoglutarate aminotransferase, EC 2.6.1.1, 2.6.1.5, 2.6.1.57, 2.6.1.9
   2-oxoglutarate + L-tyrosine zwitterion <-> 3-(4-hydroxyphenyl)pyruvate + L-glutamate  (intracellular)
   Genes: Bcen2424_0426 or Bcen2424_2805 or Bcen2424_2211 or Bcen2424_4350
   KEGG R00734

8. Prephenate:NADP+ oxidoreductase(decarboxylating), EC 1.3.1.13, 1.3.1.43
   CO(2) + 3-(4-hydroxyphenyl)pyruvate + NADPH <-> NADP(+) + prephenate  (intracellular)
   Genes: Bcen2424_1044
   KEGG R01730

9. Shikimate:NADP+ 3-oxidoreductase, EC 1.1.1.25, 1.1.1.282
   H(+) + NADPH + 3-Dehydroshikimate <-> NADP(+) + shikimate  (intracellular)
   Genes: Bcen2424_0613 or Bcen2424_5303 or Bcen2424_5896 or MetaCyc_GHR7_635_MONOMER or MetaCyc_GHR7_5976_MONOMER or MetaCyc_GHR7_5383_MONOMER
   KEGG R02413

10. ATP:shikimate 3-phosphotransferase, EC 2.7.1.71
   H(+) + 3-phosphoshikimate + ADP <-> ATP + shikimate  (intracellular)
   Genes: Bcen2424_0392 or MetaCyc_GHR7_407_MONOMER
   KEGG R02412

11. Shikimate:pyrroloquinoline-quinone 3-oxidoreductase, EC 1.1.5.8, 1.1.99.25
   3-Dehydroshikimate + pyrroloquinoline quinol(3-) <-> pyrroloquinoline quinone + shikimate  (intracellular)
   Genes: Bcen2424_0613 or Bcen2424_5303 or Bcen2424_5896
   KEGG R02415

12. shikimate:NAD+ 3-oxidoreductase, EC 1.1.1.-, 1.1.1.25, 1.1.1.282
   H(+) + NADH(2-) + 3-Dehydroshikimate <-> shikimate + NAD(+)  (intracellular)
   Genes: Bcen2424_0613 or Bcen2424_5303 or Bcen2424_5896
   KEGG R06847

13. L-phenylalanine:NAD+ oxidoreductase (deaminating), EC 1.4.1.20, 1.4.1.9
   H2O + NAD(+) + L-phenylalanine <-> H(+) + NADH(2-) + NH4(+) + keto-phenylpyruvate  (intracellular)
   Genes: Bcen2424_0426 or Bcen2424_2211 or Bcen2424_2805 or Bcen2424_4350
   KEGG R00688

14. chorismate pyruvate-lyase (amino-accepting; anthranilate-forming), EC 4.1.3.27
   H(+) + anthranilate + H2O + pyruvate <-> NH4(+) + chorismate(2-)  (intracellular)
   Genes: Bcen2424_0533 or Bcen2424_0534
   KEGG R00985

15. 5-O-(1-Carboxyvinyl)-3-phosphoshikimate phosphate-lyase (chorismate-forming), EC 4.2.3.5
   chorismate(2-) + phosphate <-> 5-O-(1-carboxylatovinyl)-3-phosphonatoshikimate  (intracellular)
   Genes: Bcen2424_1460 or MetaCyc_GHR7_1499_MONOMER
   KEGG R01714

16. Phosphoenolpyruvate:3-phosphoshikimate 5-O-(1-carboxyvinyl)-transferase, EC 2.5.1.19
   3-phosphoshikimate + phosphoenolpyruvate <-> 5-O-(1-carboxylatovinyl)-3-phosphonatoshikimate + phosphate  (intracellular)
   Genes: Bcen2424_1045 or MetaCyc_GHR7_1076_MONOMER
   KEGG R03460

17. Chorismate pyruvate-lyase (amino-accepting), EC 4.1.3.27
   H(+) + anthranilate + pyruvate + L-glutamate <-> chorismate(2-) + L-glutamine zwitterion  (intracellular)
   Genes: Bcen2424_0533 or Bcen2424_0534 or MetaCyc_GHR7_2413_MONOMER or MetaCyc_GHR7_549_MONOMER or MetaCyc_GHR7_550_MONOMER
   KEGG R00986

18. Chorismate pyruvatemutase, EC 5.4.99.5
   chorismate(2-) <-> prephenate  (intracellular)
   Genes: Bcen2424_1007 or Bcen2424_1043 or MetaCyc_GHR7_1074_MONOMER or MetaCyc_GHR7_1037_MONOMER
   KEGG R01715

19. L-arogenate:2-oxoglutarate aminotransferase, EC 2.6.1.57, 2.6.1.78
   oxaloacetate + L-arogenate(1-) <-> L-aspartate(1-) + prephenate  (intracellular)
   Genes: Bcen2424_2211 or Bcen2424_4350
   KEGG R01731

20. L-arogenate:2-oxoglutarate aminotransferase, EC 2.6.1.79
   2-oxoglutarate + L-arogenate(1-) <-> prephenate + L-glutamate  (intracellular)
   Genes: Bcen2424_2211 or Bcen2424_4350
   KEGG R07276

21. L-Phenylalanine:2-oxoglutarate aminotransferase, EC 2.6.1.1, 2.6.1.24, 2.6.1.42, 2.6.1.5, 2.6.1.57, 2.6.1.58, 2.6.1.60, 2.6.1.7, 2.6.1.9
   2-oxoglutarate + L-phenylalanine <-> keto-phenylpyruvate + L-glutamate  (intracellular)
   Genes: Bcen2424_2211 or Bcen2424_4350 or Bcen2424_0426 or Bcen2424_2805 or MetaCyc_GHR7_1536_MONOMER or MetaCyc_GHR7_4424_MONOMER or MetaCyc_GHR7_2272_MONOMER
   KEGG R00694

22. L-Phenylalanine:oxygen oxidoreductase (deaminating), EC 1.4.3.2
   H2O + dioxygen + L-phenylalanine <-> NH4(+) + keto-phenylpyruvate + hydrogen peroxide  (intracellular)
   Genes: Bcen2424_0426 or Bcen2424_2211 or Bcen2424_2805 or Bcen2424_4350
   KEGG R00689

23. L-Tyrosine:oxygen oxidoreductase (deaminating), EC 1.4.3.2
   H(+) + H2O + dioxygen + L-tyrosine zwitterion <-> H(+) + NH4(+) + 3-(4-hydroxyphenyl)pyruvate + hydrogen peroxide  (intracellular)
   Genes: Bcen2424_0426 or Bcen2424_2211 or Bcen2424_2805 or Bcen2424_4350
   KEGG R00729

24. L-tyrosine:pyruvate aminotransferase, EC 2.6.1.58
   pyruvate + L-tyrosine zwitterion <-> 3-(4-hydroxyphenyl)pyruvate + L-alanine zwitterion  (intracellular)
   Genes: Bcen2424_0426 or Bcen2424_2211 or Bcen2424_2805 or Bcen2424_4350
   KEGG R09254

25. L-phenylalanine:pyruvate aminotransferase, EC 2.6.1.58
   pyruvate + L-phenylalanine <-> keto-phenylpyruvate + L-alanine zwitterion  (intracellular)
   Genes: Bcen2424_0426 or Bcen2424_2211 or Bcen2424_2805 or Bcen2424_4350
   KEGG R00692

26. L-Phenylalanine,tetrahydrobiopterin:oxygen oxidoreductase (4-hydroxylating), EC 1.14.16.1
   5,6,7,8-tetrahydrobiopterin + dioxygen + L-phenylalanine <-> H2O + D-erythro-7,8-dihydrobiopterin + L-tyrosine zwitterion  (intracellular)
   Genes: Bcen2424_0078
   KEGG R01795

27. L-serine hydro-lyase (adding indole; L-tryptophan-forming), EC 4.2.1.122, 4.2.1.20
   H2O + L-tryptophan zwitterion <-> indole + L-serine  (intracellular)
   Genes: Bcen2424_3958 or Bcen2424_3960 or MetaCyc_GHR7_4032_MONOMER or MetaCyc_GHR7_4034_MONOMER
   KEGG R00674

28. Phosphoenolpyruvate:D-erythrose-4-phosphate C-(1-carboxyvinyl)transferase (phosphate hydrolysing, 2-carboxy-2-oxoethyl-forming), EC 2.5.1.54, 4.1.2.15
   H2O + D-erythrose 4-phosphate(2-) + phosphoenolpyruvate <-> 7-phospho-2-dehydro-3-deoxy-D-arabino-heptonate + phosphate  (intracellular)
   Genes: Bcen2424_0738 or Bcen2424_5607 or MetaCyc_GHR7_5687_MONOMER or MetaCyc_GHR7_761_MONOMER
   KEGG R01826

29. 2-Dehydro-3-deoxy-D-arabino-heptonate 7-phosphate phosphate-lyase (cyclyzing), EC 4.2.3.4, 4.6.1.3
   (-)-3-dehydroquinate + phosphate <-> 7-phospho-2-dehydro-3-deoxy-D-arabino-heptonate  (intracellular)
   Genes: Bcen2424_0393 or MetaCyc_GHR7_408_MONOMER
   KEGG R03083

30. N-(5-Phospho-D-ribosyl)anthranilate:pyrophosphate phosphoribosyl-transferase, EC 2.4.2.18
   anthranilate + 5-phosphoribosyl diphosphate <-> diphosphate(3-) + N-(5-phosphonato-beta-D-ribosyl)anthranilate  (intracellular)
   Genes: Bcen2424_0532 or MetaCyc_GHR7_548_MONOMER
   KEGG R01073

31. N-(5-Phospho-beta-D-ribosyl)anthranilate ketol-isomerase, EC 5.3.1.24
   N-(5-phosphonato-beta-D-ribosyl)anthranilate <-> 1-(2-carboxylatophenylamino)-1-deoxy-D-ribulose 5-phosphate(3-)  (intracellular)
   Genes: Bcen2424_3957 or MetaCyc_GHR7_4031_MONOMER
   KEGG R03509

32. 3-Dehydroquinate hydro-lyase, EC 4.2.1.10
   H2O + 3-Dehydroshikimate <-> (-)-3-dehydroquinate  (intracellular)
   Genes: Bcen2424_0606 or Bcen2424_5304 or MetaCyc_GHR7_5384_MONOMER or MetaCyc_GHR7_628_MONOMER
   KEGG R03084

Subsystem: Phenylalanine, tyrosine and tryptophan biosynthesis